Amino sugar and nucleotide sugar metabolism in Gemmatimonas phototrophica
Subsystem of KBase model GCF_000695095.2, a genome-scale metabolic model of Gemmatimonas phototrophica. It holds 9 reactions and 14 genes.
The model file names no subsystems; reactions are grouped by the subsystem or pathway that their identifiers have in BiGG, VMH, KEGG or MetaCyc, so a group may be only a fragment of its pathway.

reaction | equation | compartment | EC | gene rule | PMID
UDP-N-acetyl-D-glucosamine 2-epimerase | H2O + UDP-N-acetylglucosamine → UDP + N-Acetyl-D-mannosamine | cytosol | 3.2.1.183, 5.1.3.14 | GEMMAAP_RS03715 and GEMMAAP_RS05130 | -
UDP-N-acetyl-D-glucosamine 4-epimerase | UDP-N-acetylglucosamine ⇌ UDP-N-acetyl-D-galactosamine | cytosol | 5.1.3.2, 5.1.3.7 | GEMMAAP_RS02460 and GEMMAAP_RS10220 and GEMMAAP_RS10340 and GEMMAAP_RS14105 | -
UDP-N-acetyl-D-glucosamine 2-epimerase | UDP-N-acetylglucosamine ⇌ UDP-N-acetyl-D-mannosamine | cytosol | 5.1.3.14 | GEMMAAP_RS03715 and GEMMAAP_RS05130 | -
UDP-N-acetylmuramate:NADP+ oxidoreductase | NADP + UDP-MurNAc ⇌ NADPH + H+ + UDP-N-acetylglucosamine enolpyruvate | cytosol | 1.1.1.158, 1.3.1.98 | GEMMAAP_RS01045 | -
Phosphoenolpyruvate:UDP-N-acetyl-D-glucosamine 1-carboxyvinyl-transferase | UDP-N-acetylglucosamine + Phosphoenolpyruvate ⇌ Phosphate + UDP-N-acetylglucosamine enolpyruvate | cytosol | 2.5.1.7 | GEMMAAP_RS08525 | -
chitobiose N-acetylglucosaminohydrolase | H2O + Chitobiose → 2 N-Acetyl-D-glucosamine | cytosol | 3.2.1.52 | GEMMAAP_RS06180 and GEMMAAP_RS05540 and GEMMAAP_RS05945 and GEMMAAP_RS18075 | -
D-Glucosamine 1-phosphate 1,6-phosphomutase | D-Glucosamine1-phosphate ⇌ D-Glucosamine phosphate | cytosol | 5.4.2.10 | GEMMAAP_RS12365 | -
D-glucosamine-6-phosphate aminohydrolase (ketol isomerizing) | H2O + D-Glucosamine phosphate → NH3 + D-fructose-6-phosphate | cytosol | 3.5.99.6 | GEMMAAP_RS10520 | -
Acetyl-CoA:D-glucosamine-1-phosphate N-acetyltransferase | Acetyl-CoA + D-Glucosamine1-phosphate → CoA + H+ + N-Acetyl-D-glucosamine1-phosphate | cytosol | 2.3.1.157 | - | -

Genes: GEMMAAP_RS03715, GEMMAAP_RS05130, GEMMAAP_RS02460, GEMMAAP_RS10220, GEMMAAP_RS10340, GEMMAAP_RS14105, GEMMAAP_RS10520, GEMMAAP_RS01045, GEMMAAP_RS08525, GEMMAAP_RS06180, GEMMAAP_RS05540, GEMMAAP_RS05945, GEMMAAP_RS18075, GEMMAAP_RS12365